One subsystem of 1334_or_mb1_mdr_rdr_dp_mb2_lib_bz_fix (JorgeAEP/JorgeEspejel_MasterThesis), a genome-scale metabolic model of an organism or community that the file does not name: 17 reactions and 20 genes.
The model file names no subsystems; reactions are grouped by the subsystem or pathway that their identifiers have in BiGG, VMH, KEGG or MetaCyc, so a group may be only a fragment of its pathway.

1. Oxoglutarate dehydrogenase (dihydrolipoamide S-succinyltransferase), EC 2.3.1.61
   Coenzyme A + S Succinyldihydrolipoamide => Dihydrolipoamide + Succinyl-CoA  (cytosol)
   Genes: BIPGIN_04540
   MetaNetX MNXR95656

2. Succinyl-CoA synthetase (ADP-forming), EC 6.2.1.5
   ATP + Coenzyme A + Succinate <=> ADP + Phosphate + Succinyl-CoA  (cytosol)
   Genes: BIPGIN_00707 and BIPGIN_00708
   Rhea 17661, 17662; KEGG R00405; MetaNetX MNXR104635

3. FRD, EC 1.3.5.1
   Flavin adenine dinucleotide reduced + Fumarate => Flavin adenine dinucleotide oxidized + Succinate  (cytosol)
   Genes: BIPGIN_00381 and BIPGIN_00382 and BIPGIN_00383 and BIPGIN_00384
   Rhea 30343, 30344; KEGG R00408; MetaNetX MNXR99636

4. Fumarate reductase, EC 1.3.99.1
   2-Demethylmenaquinol 8 + Fumarate => 2-Demethylmenaquinone 8 + Succinate  (cytosol)
   Genes: (BIPGIN_00381 and BIPGIN_00382 and BIPGIN_00383) or (BIPGIN_00381 and BIPGIN_00382 and BIPGIN_00383 and BIPGIN_00384)
   MetaNetX MNXR99639

5. Fumarase, EC 4.2.1.2
   Fumarate + H2O <=> L-Malate  (cytosol)
   Genes: BIPGIN_00330
   Rhea 12460, 12461; KEGG R01082; MetaNetX MNXR99705

6. Malate dehydrogenase, EC 1.1.1.299, 1.1.1.37
   L-Malate + Nicotinamide adenine dinucleotide <=> H+ + Nicotinamide adenine dinucleotide - reduced + Oxaloacetate  (cytosol)
   Genes: BIPGIN_01747
   Rhea 21432, 21433; KEGG R00342; MetaNetX MNXR101439

7. Citrate synthase, EC 2.3.3.1, 2.3.3.16, 2.3.3.3
   Acetyl-CoA + H2O + Oxaloacetate => Citrate + Coenzyme A + H+  (cytosol)
   Genes: BIPGIN_03016
   Rhea 16845, 16846; KEGG R00351; MetaNetX MNXR96920

8. Aconitate hydratase, EC 4.2.1.3
   Citrate <=> Isocitrate  (cytosol)
   Genes: BIPGIN_04506
   Rhea 10336, 10337; KEGG R01324; MetaNetX MNXR95384

9. Isocitrate dehydrogenase (NADP), EC 1.1.1.42
   Isocitrate + Nicotinamide adenine dinucleotide phosphate <=> 2-Oxoglutarate + CO2 + Nicotinamide adenine dinucleotide phosphate - reduced  (cytosol)
   Genes: BIPGIN_00421
   Rhea 19629, 19630; KEGG R00267; MetaNetX MNXR100781

10. 2-Oxogluterate dehydrogenase, EC 1.2.1.52, 1.2.4.2, 1.8.1.4, 2.3.1.61
   2-Oxoglutarate + Coenzyme A + Nicotinamide adenine dinucleotide => CO2 + Nicotinamide adenine dinucleotide - reduced + Succinyl-CoA  (cytosol)
   Genes: BIPGIN_00854 or BIPGIN_04539
   Rhea 27786, 27787; KEGG R08549; MetaNetX MNXR95655

11. MNXR84838
   2-Oxoglutarate + Coenzyme A + 2 Oxidized ferredoxin => CO2 + 2 Reduced ferredoxin + H+ + Succinyl-CoA  (cytosol)
   Genes: BIPGIN_03191

12. 2 oxoglutarate decarboxylase, EC 4.1.1.71
   2-Oxoglutarate + H+ => CO2 + Succinic semialdehyde  (cytosol)
   Genes: BIPGIN_00528 or BIPGIN_02681 or BIPGIN_03191
   Rhea 10524, 10525; KEGG R00272; MetaNetX MNXR102243

13. Citrate lyase, EC 4.1.3.6
   Citrate => Acetate + Oxaloacetate  (cytosol)
   Genes: BIPGIN_00127 or BIPGIN_02786
   Rhea 10760, 10761; KEGG R00362; MetaNetX MNXR96731

14. Malate dehydrogenase (ubiquinone 8 as acceptor)
   L-Malate + Ubiquinone-8 => Oxaloacetate + Ubiquinol-8  (cytosol)
   Genes: BIPGIN_03293
   Rhea 29083, 29084; MetaNetX MNXR101440

15. Malate dehydrogenase (menaquinone 8 as acceptor)
   L-Malate + Menaquinone 8 => Menaquinol 8 + Oxaloacetate  (cytosol)
   Genes: BIPGIN_03293
   Rhea 29087, 29088; MetaNetX MNXR101441

16. Fumarate reductase
   Fumarate + Menaquinol 8 => Menaquinone 8 + Succinate  (cytosol)
   Genes: (BIPGIN_00381 and BIPGIN_00382 and BIPGIN_00383) or (BIPGIN_00381 and BIPGIN_00382 and BIPGIN_00383 and BIPGIN_00384)
   Rhea 29215, 29216; MetaNetX MNXR99637

17. Succinate dehydrogenase, EC 1.3.5.1
   Flavin adenine dinucleotide reduced + Fumarate => Flavin adenine dinucleotide oxidized + Succinate  (cytosol)
   Genes: BIPGIN_00381 and BIPGIN_00382 and BIPGIN_00383 and BIPGIN_00384
   Rhea 30343, 30344; KEGG R00408; MetaNetX MNXR99636

Genes: BIPGIN_04506, BIPGIN_00854, BIPGIN_04539, BIPGIN_04540, BIPGIN_00127, BIPGIN_02786, BIPGIN_03016, BIPGIN_00381, BIPGIN_00382, BIPGIN_00383, BIPGIN_00384, BIPGIN_00330, BIPGIN_00421, BIPGIN_03191, BIPGIN_01747, BIPGIN_03293, BIPGIN_00528, BIPGIN_02681, BIPGIN_00707, BIPGIN_00708

Subsystem: Citric Acid Cycle